bin8.mdl (vicru93/Community-scale-metabolic-modelling-in-AD): Transport, extracellular
Organism: an organism or community that the file does not name
10 reactions and 6 genes.
The model file names no subsystems; reactions are grouped by the subsystem or pathway that their identifiers have in BiGG, VMH, KEGG or MetaCyc, so a group may be only a fragment of its pathway.

1. melibiose transport in via symport
   H+ [extracellular space] + Melibiose [extracellular space] <=> H+ [cytosol] + Melibiose [cytosol]
   Genes: bin8.fa_assembly.RAST.CDS.452_mRNA and bin8.fa_assembly.RAST.CDS.452

2. iron (II) transport via diffusion (extracellular to periplasm)
   Fe2+ [cytosol] <=> Fe2+ [extracellular space]
   Genes: bin8.fa_assembly.RAST.CDS.1046_mRNA and bin8.fa_assembly.RAST.CDS.1046

3. glycine transport in via sodium symport (periplasm)
   Glycine [extracellular space] + Na+ [extracellular space] <=> Glycine [cytosol] + Na+ [cytosol]
   Genes: bin8.fa_assembly.RAST.CDS.610_mRNA and bin8.fa_assembly.RAST.CDS.610

4. pyruvate reversible transport via proton symport
   Pyruvate [extracellular space] + H+ [extracellular space] <=> Pyruvate [cytosol] + H+ [cytosol]

5. acetaldehyde transport via diffusion (extracellular to periplasm)
   Acetaldehyde [cytosol] <=> Acetaldehyde [extracellular space]

6. nitric oxide transport via diffusion (extracellular to periplasm)
   NO [cytosol] <=> NO [extracellular space]

7. sulfite transport via diffusion (extracellular to periplasm)
   Sulfite [cytosol] <=> Sulfite [extracellular space]

8. Thiamine transporter
   H+ [extracellular space] + Thiamin [extracellular space] => H+ [cytosol] + Thiamin [cytosol]

9. NADP transporter
   NADP [extracellular space] => NADP [cytosol]

10. Transport of a-ketoglutarate, extracellular, EC 2.A.1.6.-
   2-Oxoglutarate [extracellular space] + H+ [extracellular space] => 2-Oxoglutarate [cytosol] + H+ [cytosol]